Lactobacillus jensenii 269-3 (Tjmoutinho/Lactobacillus): Chloroalkane and chloroalkene degradation
Organism: Lactobacillus jensenii
3 reactions and 4 genes.
The model file names no subsystems; reactions are grouped by the subsystem or pathway that their identifiers have in BiGG, VMH, KEGG or MetaCyc, so a group may be only a fragment of its pathway.

1. trans-3-Chloro-2-propene-1-ol:NAD+ oxidoreductase, EC 1.1.1.1
   NAD + trans-3-Chloro-2-propene-1-ol ⇌ NADH + H+ + 3-Chloroallyl aldehyde  (cytosol)
   Genes: 596325_._3_._peg_._117 or 596325_._3_._peg_._1303 or 596325_._3_._peg_._748

2. cis-3-Chloro-2-propene-1-ol:NAD+ oxidoreductase, EC 1.1.1.1
   NAD + cis-3-Chloro-2-propene-1-ol ⇌ NADH + H+ + cis-3-Chloroallyl aldehyde  (cytosol)
   Genes: 596325_._3_._peg_._117 or 596325_._3_._peg_._1303 or 596325_._3_._peg_._748

3. dichloromethane chloride-lyase (adding H2O; chloride-hydrolysing; formaldehyde-forming), EC 4.5.1.3
   H2O + Dichloromethane ⇌ Formaldehyde + 2 H+ + 2 Cl-  (cytosol)
   Genes: 596325_._3_._peg_._552

Genes: 596325_._3_._peg_._117, 596325_._3_._peg_._1303, 596325_._3_._peg_._748, 596325_._3_._peg_._552